1262777.0 (lanl/friendlyNets): Ubiquinone and other terpenoid-quinone biosynthesis
Organism: Clostridium sp. CAG:167
12 reactions and 5 genes.
The model file names no subsystems; reactions are grouped by the subsystem or pathway that their identifiers have in BiGG, VMH, KEGG or MetaCyc, so a group may be only a fragment of its pathway.

1. L-Tyrosine:2-oxoglutarate aminotransferase (rxn00527_c0), EC 2.6.1.1, 2.6.1.5, 2.6.1.57
   2-Oxoglutarate + L-Tyrosine <-> L-Glutamate + p-hydroxyphenylpyruvate  (cytosol)
   Genes: CCZ89936.1 or CCZ91652.1 or CCZ90061.1 or CCZ90052.1 or CCZ89936.1 or CCZ90511.1 or CCZ89936.1

2. chorismate pyruvate-lyase (4-hydroxybenzoate-forming) (rxn00966_c0), EC 4.1.3.40
   Chorismate -> 4-Hydroxybenzoate + Pyruvate  (cytosol)

3. all-trans-octaprenyl-diphosphate:4-hydroxybenzoate 3-octaprenyltransferase (rxn03893_c0), EC 2.5.1.-, 2.5.1.39
   4-Hydroxybenzoate + Farnesylfarnesylgeraniol -> 3-Octaprenyl-4-hydroxybenzoate + PPi + H+  (cytosol)

4. Chorismate hydroxymutase (rxn01258_c0), EC 5.4.4.2, 5.4.99.6
   Chorismate -> Isochorismate  (cytosol)

5. 2-succinyl-5-enolpyruvyl-6-hydroxy-3-cyclohexene-1-carboxylate synthase (rxn11702_c0), EC 2.2.1.9
   Isochorismate + 2-Oxoglutarate + H+ -> CO2 + 2-Succinyl-5-enolpyruvyl-6-hydroxy-3-cyclohexene-1-carboxylate  (cytosol)

6. 2-succinyl-6-hydroxy-2,4-cyclohexadiene-1-carboxylate synthase (rxn11703_c0), EC 4.2.99.20
   2-Succinyl-5-enolpyruvyl-6-hydroxy-3-cyclohexene-1-carboxylate -> SHCHC + Pyruvate  (cytosol)

7. (1R,6R)-6-hydroxy-2-succinylcyclohexa-2,4-diene-1-carboxylate hydrolyase (2-succinylbenzoate-forming) (rxn02832_c0), EC 4.2.1.113
   SHCHC -> H2O + Succinylbenzoate  (cytosol)

8. O-Succinylbenzoate:CoA ligase (AMP-forming) (rxn02831_c0), EC 6.2.1.26
   Succinylbenzoate + ATP + CoA -> PPi + AMP + H+ + Succinylbenzoyl-CoA  (cytosol)

9. rxn03396 (rxn03396_c0), EC 1.14.13.-
   2-Octaprenyl-6-methoxyphenol + NADPH + O2 -> H2O + NADP + H+ + 2-Octaprenyl-6-methoxy-1,4-benzoquinone  (cytosol)

10. rxn03397_c0, EC 2.1.1.201
   2-Octaprenyl-6-methoxy-1,4-benzoquinone + S-Adenosyl-L-methionine -> 2-Octaprenyl-3-methyl-6-methoxy-1,4-benzoquinone + S-Adenosyl-homocysteine + H+  (cytosol)

11. 2-Octaprenyl-3-methyl-6-methoxy-1,4-benzoquinone ,NADPH2:oxygen oxidoreductase (rxn04139_c0), EC 1.14.13.-
   NADPH + O2 + H+ + 2-Octaprenyl-3-methyl-6-methoxy-1,4-benzoquinone -> H2O + NADP + 2-Octaprenyl-3-methyl-5-hydroxy-6-methoxy-1,4-benzoquinone  (cytosol)

12. 3-demethylubiquinone-9 3-o-methyltransferase (rxn11946_c0), EC 2.1.1.64
   2-Octaprenyl-3-methyl-5-hydroxy-6-methoxy-1,4-benzoquinone + S-Adenosyl-L-methionine -> S-Adenosyl-homocysteine + H+ + Ubiquinone-8  (cytosol)

Genes: CCZ89936.1, CCZ91652.1, CCZ90061.1, CCZ90052.1, CCZ90511.1